One subsystem of Latilactobacillus_curvatus_ELA204093__testmultiplegenomes.RAST.fbamodel (TheMEMOLab/SalmonMicrobialGenomeAtlas_SMGA), a genome-scale metabolic model of Latilactobacillus curvatus: 7 reactions and 11 genes.
The model file names no subsystems; reactions are grouped by the subsystem or pathway that their identifiers have in BiGG, VMH, KEGG or MetaCyc, so a group may be only a fragment of its pathway.

1. ATP:(R)-glycerate 3-phosphotransferase, EC 2.7.1.31
   ATP + Glycerate => ADP + H+ + 3-Phosphoglycerate  (cytosol_0)
   Genes: Latilactobacillus_curvatus_ELA204093__testmultiplegenomes.RAST.CDS.1072 or Latilactobacillus_curvatus_ELA204093__testmultiplegenomes.RAST.CDS.1071

2. 3-Phospho-D-glycerate:NAD+ 2-oxidoreductase, EC 1.1.1.95
   NAD + 3-Phosphoglycerate <=> NADH + H+ + 3-Phosphonooxypyruvate  (cytosol_0)
   Genes: Latilactobacillus_curvatus_ELA204093__testmultiplegenomes.RAST.CDS.1354

3. L threonine ammonia lyase 2 oxobutanoate forming, EC 4.3.1.19
   L-Threonine => NH3 + 2-Oxobutyrate  (cytosol_0)
   Genes: Latilactobacillus_curvatus_ELA204093__testmultiplegenomes.RAST.CDS.936

4. choline dehydrogenase, EC 1.1.1.1
   NAD + Choline <=> NADH + H+ + Betaine aldehyde  (cytosol_0)
   Genes: Latilactobacillus_curvatus_ELA204093__testmultiplegenomes.RAST.CDS.759 or Latilactobacillus_curvatus_ELA204093__testmultiplegenomes.RAST.CDS.1350 or Latilactobacillus_curvatus_ELA204093__testmultiplegenomes.RAST.CDS.921

5. L-serine ammonia-lyase, EC 4.2.1.13, 4.3.1.17, 4.3.1.19
   L-Serine => NH3 + Pyruvate  (cytosol_0)
   Genes: (Latilactobacillus_curvatus_ELA204093__testmultiplegenomes.RAST.CDS.161 and Latilactobacillus_curvatus_ELA204093__testmultiplegenomes.RAST.CDS.160) or Latilactobacillus_curvatus_ELA204093__testmultiplegenomes.RAST.CDS.936

6. 5,10-Methylenetetrahydrofolate:glycine hydroxymethyltransferase, EC 2.1.2.1
   H2O + Glycine + 5-10-Methylenetetrahydrofolate <=> L-Serine + Tetrahydrofolate  (cytosol_0)
   Genes: Latilactobacillus_curvatus_ELA204093__testmultiplegenomes.RAST.CDS.1492

7. S aminomethyldihydrolipoylprotein 6S tetrahydrofolate aminomethyltransferase ammonia forming, EC 2.1.2.10
   Tetrahydrofolate + S-Aminomethyldihydrolipoylprotein => NH3 + 5-10-Methylenetetrahydrofolate + Dihydrolipolprotein  (cytosol_0)
   Genes: Latilactobacillus_curvatus_ELA204093__testmultiplegenomes.RAST.CDS.1475

Subsystem: Glycine, serine and threonine metabolism